AGORA2 Streptococcus pneumoniae 8190 05: Pyrimidine synthesis
Organism: Streptococcus pneumoniae 8190 05
22 reactions and 15 genes.

1. Carbamoyl-Phosphate Synthase (Glutamine-Hydrolysing) (CBPS), EC 6.3.5.5
   2 ATP + L-glutamine + Water + Bicarbonate => 2 ADP + Carbamoyl phosphate + L-glutamate + 2 proton + hydrogenphosphate  (cytosol)
   Genes: 760867.3.1216_1.peg or 760867.3.1217_4.peg

2. aspartate carbamoyltransferase (ASPCT), EC 2.1.3.2
   L-aspartate + Carbamoyl phosphate => N-Carbamoyl-L-aspartate + proton + hydrogenphosphate  (cytosol)
   Genes: 760867.3.1218_5.peg

3. Dihydroorotase (DHORTS), EC 3.5.2.3
   (S)-dihydroorotate + Water <=> N-Carbamoyl-L-aspartate + proton  (cytosol)
   Genes: 760867.3.1116_6.peg

4. CTP Synthase (Glutamine) (CTPS2), EC 6.3.4.2
   ATP + L-glutamine + Water + UTP => ADP + CTP + L-glutamate + 2 proton + hydrogenphosphate  (cytosol)
   Genes: 760867.3.492_19.peg

5. Fumarate dependent DHORD (DHORDfum), EC 1.3.98.1
   (S)-dihydroorotate + Fumarate => Orotate + Succinate  (cytosol)
   Genes: 760867.3.740_9.peg

6. Orotidine-5-phosphate pyrophosphate phosphoribosyltransferase (OROTPT), EC 2.4.2.10
   Orotate + 5-Phospho-alpha-D-ribose 1-diphosphate => Orotidine 5-phosphate + Diphosphate  (cytosol)
   Genes: 760867.3.677_13.peg

7. Orotidine-5-Phosphate Decarboxylase (OMPDC), EC 4.1.1.23
   proton + Orotidine 5-phosphate => Carbon dioxide + UMP  (cytosol)
   Genes: 760867.3.676_14.peg

8. Uridine Kinase (ATP:Uridine) (URIK1), EC 2.7.1.213, 2.7.1.48
   ATP + Uridine => ADP + proton + UMP  (cytosol)
   Genes: CN32_RS08820

9. cytidine kinase (dCTP:Cytidine) (URIK10), EC 2.7.1.48
   Cytidine + dCTP => CMP + dCDP + proton  (cytosol)
   Genes: CN32_RS08820

10. cytidine kinase (dUTP:Cytidine) (URIK11), EC 2.7.1.48
   Cytidine + dUTP => CMP + dUDP + proton  (cytosol)
   Genes: CN32_RS08820

11. cytidine kinase (dATP:Cytidine) (URIK12), EC 2.7.1.48
   Cytidine + dATP => CMP + dADP + proton  (cytosol)
   Genes: CN32_RS08820

12. cytidine kinase (dGTP:Cytidine) (URIK13), EC 2.7.1.48
   Cytidine + dGTP => CMP + dGDP + proton  (cytosol)
   Genes: CN32_RS08820

13. cytidine kinase (dTTP:Cytidine) (URIK14), EC 2.7.1.48
   Cytidine + dTTP => CMP + dTDP + proton  (cytosol)
   Genes: CN32_RS08820

14. uridine kinase (GTP:Uridine) (URIK2), EC 2.7.1.48
   GTP + Uridine => GDP + proton + UMP  (cytosol)
   Genes: CN32_RS08820

15. uridine kinase (ITP:Uridine) (URIK3), EC 2.7.1.48
   ITP(3-) + Uridine => proton + IDP(3-) + UMP  (cytosol)
   Genes: CN32_RS08820

16. uridine kinase (UTP:Uridine) (URIK4), EC 2.7.1.48
   Uridine + UTP => proton + UDP + UMP  (cytosol)
   Genes: CN32_RS08820

17. uridine kinase (dCTP:Uridine) (URIK5), EC 2.7.1.48
   dCTP + Uridine => dCDP + proton + UMP  (cytosol)
   Genes: CN32_RS08820

18. uridine kinase (dUTP:Uridine) (URIK6), EC 2.7.1.48
   dUTP + Uridine => dUDP + proton + UMP  (cytosol)
   Genes: CN32_RS08820

19. uridine kinase (dATP:Uridine) (URIK7), EC 2.7.1.48
   dATP + Uridine => dADP + proton + UMP  (cytosol)
   Genes: CN32_RS08820

20. uridine kinase (dGTP:Uridine) (URIK8), EC 2.7.1.48
   dGTP + Uridine => dGDP + proton + UMP  (cytosol)
   Genes: CN32_RS08820

21. uridine kinase (dTTP:Uridine) (URIK9), EC 2.7.1.48
   dTTP + Uridine => dTDP + proton + UMP  (cytosol)
   Genes: CN32_RS08820

22. yUMP synthetase (YUMPS), EC 4.2.1.70
   alpha-D-Ribose 5-phosphate + uracil <=> Water + Pseudouridine 5-phosphate  (cytosol)
   Genes: (CN32_RS10425 and CN32_RS08825) or ((CN32_RS06430 or CN32_RS04760) and unknown gene and CN32_RS07590 and unknown genes and CN32_RS11625)